One subsystem of AGORA2 Klebsiella pneumoniae UHKPC22, a genome-scale metabolic model of Klebsiella pneumoniae UHKPC22, version 2.01: 6 reactions and 21 genes.
Reactions are grouped by the subsystem they have in other AGORA2 strains.

1. Retinol Dehydrogenase (All-Trans), EC 1.1.1.1, 1.1.1.105
   NAD+ + All-trans-Retinol <=> H+ + NADH + All-trans-Retinal  (cytoplasm)
   Genes: WP_002886990.1 or WP_002901714.1 or WP_004151585.1 or HK38_RS10255 or HK38_RS06495 or WP_002901258.1 or HK38_RS26955 or WP_004151427.1 or WP_020314595.1 or HK38_RS0128485 or WP_004151164.1 or HK38_RS13165 or WP_002904422.1 or HK38_RS12430 or HK38_RS04690

2. Retinal Dehydrogenase, EC 1.2.1.36
   H2O + NAD+ + All-trans-Retinal => 2 H+ + NADH + all-trans-retinoate  (cytoplasm)
   Genes: HK38_RS09005 or WP_004151587.1

3. Retinol Isomerase (11-Cis), EC 5.2.1.7
   All-trans-Retinol <=> 11-cis-retinol  (cytoplasm)
   Genes: WP_002922909.1

4. Long-Chain-Alcohol O-Fatty-Acyltransferase, EC 2.3.1.75, 2.3.1.76, 2.3.1.135
   Palmitoyl-CoA (n-C16:0CoA) + 11-cis-retinol <=> 11-Cis-Retinyl-Palmitate + CoA  (cytoplasm)
   Genes: WP_002913722.1 or WP_002913196.1 or HK38_RS16570

5. Acyl-CoA:retinol O-acyltransferase
   Acyl coenzyme A + All-trans-Retinol <=> Retinyl Ester + CoA + H+  (cytoplasm)
   Genes: HK38_RS16570 or WP_002913196.1 or WP_002913722.1

6. retinal:NAD+ oxidoreductase
   9-cis-Retinal + H2O + NAD+ <=> 9-cis-retinoate + 2 H+ + NADH  (cytoplasm)
   Genes: HK38_RS09005 or WP_004151587.1

Subsystem: Vitamin A metabolism